tRNA charging in an organism or community that the file does not name
Subsystem of CP032419 (sDiegoMart/coralme), a genome-scale metabolic model of an organism or community that the file does not name. It holds 7 reactions and 7 genes.
The model file names no subsystems; reactions are grouped by the subsystem or pathway that their identifiers have in BiGG, VMH, KEGG or MetaCyc, so a group may be only a fragment of its pathway.

- ATP + L-Histidine + TRNA(His) -> AMP + Diphosphate + L-Histidyl-tRNA(His) in the cytosol. Histidyl-tRNA synthetase (EC 6.1.1.21), encoded by G_PA14_14890. KEGG R03655; MetaNetX MNXR100643.
- ATP + L-Methionine + TRNA(Met) -> AMP + Diphosphate + L-Methionyl-tRNA (Met) in the cytosol. Methionyl-tRNA synthetase (EC 6.1.1.10), encoded by G_PA14_19050. KEGG R03659; MetaNetX MNXR101488.
- ATP + L-Tryptophan + TRNA(Trp) -> AMP + Diphosphate + L-Tryptophanyl-tRNA(Trp) in the cytosol. Tryptophanyl-tRNA synthetase (EC 6.1.1.2), encoded by G_PA14_57670. KEGG R03664; MetaNetX MNXR104948.
- ATP + L-Leucine + TRNA(Leu) -> AMP + Diphosphate + L-Leucyl-tRNA(Leu) in the cytosol. Leucyl-tRNA synthetase (EC 6.1.1.4), encoded by G_PA14_12230. KEGG R03657; MetaNetX MNXR101053.
- ATP + L-Tyrosine + TRNA(Tyr) -> AMP + Diphosphate + L-Tyrosyl-tRNA(Tyr) in the cytosol. Tyrosyl-tRNA synthetase (EC 6.1.1.1), encoded by G_PA14_08560. KEGG R02918; MetaNetX MNXR105001.
- ATP + L-Arginine + TRNA(Arg) -> AMP + Diphosphate + L-Arginyl-tRNA(Arg) in the cytosol. Arginyl-tRNA synthetase (EC 6.1.1.19), encoded by G_PA14_66750. KEGG R03646; MetaNetX MNXR95950.
- ATP + L-Threonine + TRNA(Thr) -> AMP + Diphosphate + L-Threonyl-tRNA(Thr) in the cytosol. Threonyl-tRNA synthetase (EC 6.1.1.3), encoded by G_PA14_28650. KEGG R03663; MetaNetX MNXR104848.